Tyrosine, Tryptophan, and Phenylalanine Metabolism in Escherichia coli (genome 562.55805)
Subsystem of BiGGr 562_55805, a genome-scale metabolic model of Escherichia coli (genome 562.55805). It holds 24 reactions and 24 genes.
The model file names no subsystems; reactions are grouped by the subsystem or pathway that their identifiers have in BiGG, VMH, KEGG or MetaCyc, so a group may be only a fragment of its pathway.

1. 3-deoxy-D-arabino-heptulosonate 7-phosphate synthetase (DDPA), EC 2.5.1.54
   D-erythrose 4-phosphate(2-) + H2O + phosphonatoenolpyruvate → 7-phospho-2-dehydro-3-deoxy-D-arabino-heptonate + phosphate  (cytosol)
   Genes: ALJNPMLL_01268 or ALJNPMLL_03270 or ALJNPMLL_02222
   Rhea 14717

2. 3-dehydroquinate synthase (DHQS), EC 4.2.3.4
   7-phospho-2-dehydro-3-deoxy-D-arabino-heptonate → 3-dehydroquinate + phosphate  (cytosol)
   Genes: ALJNPMLL_00437
   Rhea 21968

3. 3-dehydroquinate dehydratase, irreversible (DHQTi), EC 4.2.1.10
   3-dehydroquinate → 3-dehydroshikimate + H2O  (cytosol)
   Genes: ALJNPMLL_02237
   Rhea 21096

4. shikimate dehydrogenase (SHK3Dr), EC 1.1.1.25, 1.1.1.282
   3-dehydroshikimate + hydron + NADPH(4-) ⇌ NADP(3-) + shikimate  (cytosol)
   Genes: ALJNPMLL_00526 or ALJNPMLL_02238
   Rhea 17737

5. Quinate dehydrogenase (NADP) (QUINDHyi)
   NADP(3-) + (-)-quinic acid → 3-dehydroquinate + 2 hydron + NADPH(4-)  (cytosol)
   Genes: ALJNPMLL_02238
   Rhea 18425

6. indole-3-glycerol-phosphate synthase (IGPS), EC 4.1.1.48
   1-(2-carboxylatophenylamino)-1-deoxy-D-ribulose 5-phosphate(3-) + hydron → (1S,2R)-1-C-(indol-3-yl)glycerol 3-phosphate(2-) + CO2 + H2O  (cytosol)
   Genes: ALJNPMLL_02686
   Rhea 23476

7. tryptophan synthase (indoleglycerol phosphate) (TRPS3), EC 4.1.2.8, 4.2.1.20
   (1S,2R)-1-C-(indol-3-yl)glycerol 3-phosphate(2-) → glyceraldehyde 3-phosphate(2-) + 3H-indole  (cytosol)
   Genes: ALJNPMLL_02688 and ALJNPMLL_02687

8. Tryptophanase (L-tryptophan) (TRPAS2), EC 4.1.99.1
   H2O + L-tryptophan zwitterion ⇌ 3H-indole + ammonium + pyruvate  (cytosol)
   Genes: ALJNPMLL_04780

9. tryptophan synthase (indole) (TRPS2), EC 4.2.1.122, 4.2.1.20
   3H-indole + L-serine → H2O + L-tryptophan zwitterion  (cytosol)
   Genes: ALJNPMLL_02688 and ALJNPMLL_02687

10. tryptophan synthase (indoleglycerol phosphate) (TRPS1), EC 4.2.1.20
   (1S,2R)-1-C-(indol-3-yl)glycerol 3-phosphate(2-) + L-serine → glyceraldehyde 3-phosphate(2-) + H2O + L-tryptophan zwitterion  (cytosol)
   Genes: ALJNPMLL_02688 and ALJNPMLL_02687

11. prephenate dehydratase (PPNDH), EC 4.2.1.51, 4.2.1.91
   hydron + prephenate(2-) → CO2 + H2O + keto-phenylpyruvate  (cytosol)
   Genes: ALJNPMLL_01270

12. phenylalanine transaminase (PHETA1), EC 2.6.1.1, 2.6.1.5, 2.6.1.57
   2-oxoglutarate(2-) + L-phenylalanine zwitterion ⇌ L-glutamate(1-) + keto-phenylpyruvate  (cytosol)
   Genes: ALJNPMLL_04401 or ALJNPMLL_03050 or ALJNPMLL_04720
   Rhea 25152

13. tyrosine transaminase (TYRTA), EC 2.6.1.1, 2.6.1.5, 2.6.1.57
   2-oxoglutarate(2-) + L-tyrosine ⇌ 3-(4-hydroxyphenyl)pyruvate + L-glutamate(1-)  (cytosol)
   Genes: ALJNPMLL_04401 or ALJNPMLL_03050 or ALJNPMLL_04720
   Rhea 15093

14. shikimate kinase (SHKK), EC 2.7.1.71
   ATP(4-) + shikimate → ADP(3-) + hydron + 3-phosphonatoshikimate(3-)  (cytosol)
   Genes: ALJNPMLL_00436 or ALJNPMLL_03687
   Rhea 13121

15. 3-phosphoshikimate 1-carboxyvinyltransferase (PSCVT), EC 2.5.1.19
   phosphonatoenolpyruvate + 3-phosphonatoshikimate(3-) ⇌ 5-O-(1-carboxylatovinyl)-3-phosphonatoshikimate + phosphate  (cytosol)
   Genes: ALJNPMLL_03070
   Rhea 21256

16. chorismate synthase (CHORS), EC 4.2.3.5
   5-O-(1-carboxylatovinyl)-3-phosphonatoshikimate → chorismate(2-) + phosphate  (cytosol)
   Genes: ALJNPMLL_01585
   Rhea 21020

17. anthranilate synthase (ANS), EC 4.1.3.27
   chorismate(2-) + L-glutamine → anthranilate + L-glutamate(1-) + hydron + pyruvate  (cytosol)
   Genes: ALJNPMLL_02685 and ALJNPMLL_02684
   Rhea 21732

18. anthranilate phosphoribosyltransferase (ANPRT), EC 2.4.2.18
   anthranilate + 5-O-phosphonato-alpha-D-ribofuranosyl diphosphate(5-) → diphosphate(3-) + N-(5-phosphonato-beta-D-ribosyl)anthranilate  (cytosol)
   Genes: ALJNPMLL_02685
   Rhea 11768

19. phosphoribosylanthranilate isomerase (irreversible) (PRAIi), EC 5.3.1.24
   N-(5-phosphonato-beta-D-ribosyl)anthranilate → 1-(2-carboxylatophenylamino)-1-deoxy-D-ribulose 5-phosphate(3-)  (cytosol)
   Genes: ALJNPMLL_02686
   Rhea 21540

20. acetyl-CoA:anthranilate acetyltransferase (ACANTHAT)
   acetyl-CoA(4-) + anthranilate → N-acetylanthranilate + coenzyme A(4-)  (cytosol)
   Genes: ALJNPMLL_02526
   Rhea 28550

21. chorismate mutase (CHORM), EC 5.4.99.5
   chorismate(2-) → prephenate(2-)  (cytosol)
   Genes: ALJNPMLL_01270 or ALJNPMLL_01269

22. prephenate dehydrogenase (PPND), EC 1.3.1.12
   NAD(1-) + prephenate(2-) → 3-(4-hydroxyphenyl)pyruvate + CO2 + NADH(2-)  (cytosol)
   Genes: ALJNPMLL_01269

23. phospho-L-tyrosine phosphatase (periplasmic) (TYRPpp)
   H2O + O(4)-phosphonatotyrosine(2-) → phosphate + L-tyrosine  (periplasm)
   Genes: ALJNPMLL_04400

24. Quinate dehydrogenase (QUINDH), EC 1.1.1.24, 1.1.1.282
   NAD(1-) + (-)-quinic acid → 3-dehydroquinate + 2 hydron + NADH(2-)  (cytosol)
   Genes: ALJNPMLL_02238
   Rhea 22364

Genes: ALJNPMLL_00526, ALJNPMLL_02238, ALJNPMLL_04780, ALJNPMLL_02688, ALJNPMLL_02687, ALJNPMLL_03070, ALJNPMLL_02685, ALJNPMLL_02684, ALJNPMLL_01270, ALJNPMLL_01269, ALJNPMLL_01585, ALJNPMLL_02686, ALJNPMLL_02237, ALJNPMLL_01268, ALJNPMLL_03270, ALJNPMLL_02222, ALJNPMLL_04401, ALJNPMLL_03050, ALJNPMLL_04720, ALJNPMLL_02526, ALJNPMLL_04400, ALJNPMLL_00436, ALJNPMLL_03687, ALJNPMLL_00437